Cardiolipin Biosynthesis CL(a-13:0/i-21:0/i-17:0/i-24:0) (SMP0048368, PW049274)

Organism: Homo sapiens
Category: Disease

Description:
Cardiolipin (CL) is an important component of the inner mitochondrial membrane where it constitutes about 20% of the total lipid composition. It is essential for the optimal function of numerous enzymes that are involved in mitochondrial energy metabolism. (Wikipedia) Cardiolipin biosynthesis occurs mainly in the mitochondria, but there also exists an alternative synthesis route for CDP-diacylglycerol that takes place in the endoplasmic reticulum. This second route may supplement this pathway. All membrane-localized enzymes are coloured dark green in the image. First, dihydroxyacetone phosphate (or glycerone phosphate) from glycolysis is used by the cytosolic enzyme glycerol-3-phosphate dehydrogenase [NAD(+)] to synthesize sn-glycerol 3-phosphate. Second, the mitochondrial outer membrane enzyme glycerol-3-phosphate acyltransferase esterifies an acyl-group to the sn-1 position of sn-glycerol 3-phosphate to form 1-acyl-sn-glycerol 3-phosphate (lysophosphatidic acid or LPA). Third, the enzyme 1-acyl-sn-glycerol-3-phosphate acyltransferase converts LPA into phosphatidic acid (PA or 1,2-diacyl-sn-glycerol 3-phosphate) by esterifying an acyl-group to the sn-2 position of the glycerol backbone. PA is then transferred to the inner mitochondrial membrane to continue cardiolipin synthesis. Fourth, magnesium-dependent phosphatidate cytidylyltransferase catalyzes the conversion of PA into CDP-diacylglycerol. Fifth, CDP-diacylglycerol--glycerol-3-phosphate 3-phosphatidyltransferase synthesizes phosphatidylglycerophosphate (PGP). Sixth, phosphatidylglycerophosphatase and protein-tyrosine phosphatase dephosphorylates PGP to form phosphatidylglycerol (PG). Last, cardiolipin synthase catalyzes the synthesis of cardiolipin by transferring a phosphatidyl group from a second CDP-diacylglycerol to PG. It requires a divalent metal cation cofactor. Newly synthesized cardiolipins undergo remodeling, a process carried out by the enzyme tafazzin. A mutated tafazzin gene disrupts this post-synthetic remodeling and causes Barth syndrome (BTHS), an X-linked human disease (PMID: 16973164). BTHS patients seem to lack acyl specificity and consequently, many potential cardiolipin species can exist (PMID: 16226238).

Reactions:
1. NADH + Dihydroxyacetone phosphate + Hydrogen Ion => NAD + Glycerol 3-phosphate; enzyme: Glycerol-3-phosphate dehydrogenase [NAD(+)], cytoplasmic (GPD1)
2. Anteisotridecanoyl-CoA + Glycerol 3-phosphate => Coenzyme A + LPA(a-13:0/0:0); enzyme: Glycerol-3-phosphate acyltransferase 1, mitochondrial (GPAM)
3. Isoheneicosanoyl-CoA + LPA(a-13:0/0:0) => Coenzyme A + PA(a-13:0/i-21:0); enzyme: 1-acyl-sn-glycerol-3-phosphate acyltransferase epsilon (AGPAT5)
4. Cytidine triphosphate + PA(a-13:0/i-21:0) => CDP-DG(a-13:0/i-21:0) + Pyrophosphate; enzyme: Phosphatidate cytidylyltransferase 2 (CDS2); EC 2.7.7.41
5. CDP-DG(a-13:0/i-21:0) + Glycerol 3-phosphate => Cytidine monophosphate + PGP(a-13:0/i-21:0); enzyme: CDP-diacylglycerol--glycerol-3-phosphate 3-phosphatidyltransferase, mitochondrial (PGS1); EC 2.7.8.5
6. PGP(a-13:0/i-21:0) + Water => PG(a-13:0/i-21:0) + Phosphate; enzyme: Phosphatidylglycerophosphatase and protein-tyrosine phosphatase 1 (PTPMT1)
7. PG(a-13:0/i-21:0) + CDP-DG(i-17:0/i-24:0) => Cytidine monophosphate + CL(a-13:0/i-21:0/i-17:0/i-24:0); enzyme: Cardiolipin synthase (CRLS1)

Linked pathways:
Glycolysis via Dihydroxyacetone phosphate

Proteins:
Phosphatidate cytidylyltransferase 2 (CDS2, O95674); Cardiolipin synthase (CRLS1, Q9UJA2); CDP-diacylglycerol--glycerol-3-phosphate 3-phosphatidyltransferase, mitochondrial (PGS1, Q32NB8); Glycerol-3-phosphate acyltransferase 1, mitochondrial (GPAM, Q9HCL2); Glycerol-3-phosphate dehydrogenase [NAD(+)], cytoplasmic (GPD1, P21695); Phosphatidylglycerophosphatase and protein-tyrosine phosphatase 1 (PTPMT1, Q8WUK0); 1-acyl-sn-glycerol-3-phosphate acyltransferase epsilon (AGPAT5, Q9NUQ2)

Metabolites:
Anteisotridecanoyl-CoA; CDP-DG(a-13:0/i-21:0); CDP-DG(i-17:0/i-24:0); CL(a-13:0/i-21:0/i-17:0/i-24:0); Coenzyme A; Cytidine monophosphate; Cytidine triphosphate; Dihydroxyacetone phosphate; Glycerol 3-phosphate; Hydrogen Ion; Isoheneicosanoyl-CoA; LPA(a-13:0/0:0); NAD; NADH; PA(a-13:0/i-21:0); PG(a-13:0/i-21:0); PGP(a-13:0/i-21:0); Phosphate; Pyrophosphate; Water

References:
PMID 16678169, PMID 21173190, PMID 22409430, PMID 18238778, PMID 16460752, PMID 24549054, PMID 7772607, PMID 14702039, PMID 17974005